Vitamin B12 metabolism in Bartonella quintana Toulouse
Subsystem of AGORA 1.03 Bartonella quintana Toulouse, a genome-scale metabolic model of Bartonella quintana Toulouse. It holds 9 reactions and 2 genes.

reaction | equation | compartment | EC | gene rule | PMID
CBIAT: Cobinamide adenyltransferase | ATP + Cobinamide + H+ <=> Adenosyl cobinamide + triphosphate(5-) | cytosol | 2.5.1.17 | - | -
ADOCBIK: Adenosyl cobinamide kinase | Adenosyl cobinamide + ATP => Adenosyl cobinamide phosphate + ADP + H+ | cytosol | 2.7.1.156 | - | -
ACBIPGT: Adenosyl cobinamide phosphate guanyltransferase | Adenosyl cobinamide phosphate + GTP + H+ => Adenosine-GDP-cobinamide + Diphosphate | cytosol | 2.7.7.62 | - | -
ADOCBLS: Adenosylcobalamin 5-phosphate synthase | Adenosine-GDP-cobinamide + N1-(alpha-D-ribosyl)-5,6-dimethylbenzimidazole => Adenosylcobalamin + GMP + H+ | cytosol | 2.7.8.26 | - | -
COCHL: cobaltochelatase | ATP + Co2+ + H2O + Hydrogenobyrinate a,c diamide => ADP + Cob(II)yrinate a,c diamide + 3 H+ + phosphate | cytosol | 6.6.1.2 | 283165.6.peg.1556 or 283165.6.peg.1555 | -
RZ5PP: alpha-ribazole 5-phosphate phosphatase | N1-(5-Phospho-alpha-D-ribosyl)-5,6-dimethylbenzimidazole + H2O => phosphate + N1-(alpha-D-ribosyl)-5,6-dimethylbenzimidazole | cytosol | 3.1.3.73 | - | -
UPP3MT: uroporphyrinogen methyltransferase | 2 S-Adenosyl-L-methionine + Uroporphyrinogen III => 2 S-Adenosyl-L-homocysteine + dihydrosirohydrochlorin + H+ | cytosol | 2.1.1.107 | - | -
SHCHD2: sirohydrochlorin dehydrogenase (NAD) | dihydrosirohydrochlorin + NAD+ => H+ + NADH + sirohydrochlorin | cytosol | 1.3.1.76 | - | -
SHCHF: sirohydrochlorin ferrochelatase | Fe2+ + sirohydrochlorin => 3 H+ + Siroheme | cytosol | 4.99.1.4 | - | -